# Metabolic pathways - Acidianus manzaensis (part 2 of 5)
KEGG pathway aman01100
Organism: Acidianus manzaensis (Prokaryotes > Archaea > Thermoproteota > Acidianus)
The steps and any description are KEGG's general ones. This genome's genes are matched to them by orthology.

UDP-GalNAc biosynthesis, Fru-6P => UDP-GalNAc (module M01002, complete in this genome)
Step 5: N-Acetyl-alpha-D-galactosamine 1-phosphate <=> UDP-N-acetyl-D-galactosamine. UTP + N-Acetyl-alpha-D-galactosamine 1-phosphate <=> Diphosphate + UDP-N-acetyl-D-galactosamine (R10183, EC 2.7.7.83). Catalysed by UDP-N-acetylglucosamine diphosphorylase / glucose-1-phosphate thymidylyltransferase / UDP-N-acetylgalactosamine diphosphorylase / glucosamine-1-phosphate N-acetyltransferase / galactosamine-1-phosphate N-acetyltransferase: B6F84_07610.

Adenine ribonucleotide biosynthesis, IMP => ADP,ATP (module M00049, complete in this genome)
Step 1: IMP <=> N6-(1,2-Dicarboxyethyl)-AMP. GTP + IMP + L-Aspartate <=> GDP + Orthophosphate + N6-(1,2-Dicarboxyethyl)-AMP (R01135, EC 6.3.4.4). Catalysed by adenylosuccinate synthase: B6F84_07280.
Step 2: N6-(1,2-Dicarboxyethyl)-AMP <=> AMP. N6-(1,2-Dicarboxyethyl)-AMP <=> Fumarate + AMP (R01083, EC 4.3.2.2). Catalysed by adenylosuccinate lyase: B6F84_07265.
Step 3: AMP <=> ADP. ATP + AMP <=> 2 ADP (R00127, EC 2.7.4.3). Catalysed by adenylate kinase: B6F84_07845; adenylate kinase: B6F84_08690.
Step 4: ADP <=> ATP. ATP + NDP <=> ADP + Nucleoside triphosphate (R00331, EC 2.7.4.6). Catalysed by nucleoside-diphosphate kinase: B6F84_07205.

Glycine cleavage system (module M00621, complete in this genome)
Step 1: Glycine + Lipoylprotein <=> [Protein]-S8-aminomethyldihydrolipoyllysine + CO2 (R03425, EC 1.4.4.2). Catalysed by glycine cleavage system P protein (glycine dehydrogenase) subunit 1: B6F84_11080; glycine cleavage system P protein (glycine dehydrogenase) subunit 2: B6F84_11085.
Step 2: [Protein]-S8-aminomethyldihydrolipoyllysine + Tetrahydrofolate <=> Dihydrolipoylprotein + 5,10-Methylenetetrahydrofolate + Ammonia (R04125, EC 2.1.2.10). Catalysed by glycine cleavage system T protein (aminomethyltransferase): B6F84_11075.
Step 3: Dihydrolipoylprotein <=> Lipoylprotein. Dihydrolipoylprotein + NAD+ <=> Lipoylprotein + NADH + H+ (R03815, EC 1.8.1.4). Catalysed by dihydrolipoyl dehydrogenase: B6F84_01900, B6F84_06385, B6F84_09695, B6F84_12560.
Step 4: From the substrate of step 2: Glycine + Tetrahydrofolate <=> Ammonia + 5,10-Methylenetetrahydrofolate. Glycine + Tetrahydrofolate + NAD+ <=> 5,10-Methylenetetrahydrofolate + Ammonia + CO2 + NADH + H+ (R01221, EC 1.4.1.27). Catalysed by glycine cleavage system P protein (glycine dehydrogenase) subunit 1: B6F84_11080; glycine cleavage system P protein (glycine dehydrogenase) subunit 2: B6F84_11085; dihydrolipoyl dehydrogenase: B6F84_01900, B6F84_06385, B6F84_09695, B6F84_12560; glycine cleavage system T protein (aminomethyltransferase): B6F84_11075; glycine cleavage system H protein: B6F84_11070, B6F84_12615, B6F84_12685.

Leucine biosynthesis, 2-oxoisovalerate => 2-oxoisocaproate (module M00432, complete in this genome)
Step 1: 3-Methyl-2-oxobutanoic acid + Acetyl-CoA <=> alpha-Isopropylmalate. alpha-Isopropylmalate + CoA <=> Acetyl-CoA + 3-Methyl-2-oxobutanoic acid + H2O (R01213, EC 2.3.3.13). Catalysed by 2-isopropylmalate synthase: B6F84_03100, B6F84_11610.
Step 2: alpha-Isopropylmalate => (2R,3S)-3-Isopropylmalate. alpha-Isopropylmalate <=> 2-Isopropylmaleate + H2O (R03968, EC 4.2.1.33). Catalysed by 3-isopropylmalate/(R)-2-methylmalate dehydratase large subunit: B6F84_01675; 3-isopropylmalate/(R)-2-methylmalate dehydratase small subunit: B6F84_01680. Then: (2R,3S)-3-Isopropylmalate <=> 2-Isopropylmaleate + H2O (R04001, EC 4.2.1.33). Catalysed by 3-isopropylmalate/(R)-2-methylmalate dehydratase large subunit: B6F84_01675; 3-isopropylmalate/(R)-2-methylmalate dehydratase small subunit: B6F84_01680.
Step 3: (2R,3S)-3-Isopropylmalate <=> 4-Methyl-2-oxopentanoate. (2R,3S)-3-Isopropylmalate + NAD+ <=> (2S)-2-Isopropyl-3-oxosuccinate + NADH + H+ (R04426, EC 1.1.1.85). Catalysed by 3-isopropylmalate dehydrogenase: B6F84_07710. Then: 4-Methyl-2-oxopentanoate + CO2 <=> (2S)-2-Isopropyl-3-oxosuccinate (R01652). Non-enzymatic.

dTDP-L-Rha biosynthesis, Glc-1P => dTDP-L-Rha (module M00793, complete in this genome)
Step 1: D-Glucose 1-phosphate <=> dTDP-glucose. dTTP + D-Glucose 1-phosphate <=> Diphosphate + dTDP-glucose (R02328, EC 2.7.7.24). Catalysed by glucose-1-phosphate thymidylyltransferase: B6F84_00475, B6F84_11745, B6F84_13680; UDP-N-acetylglucosamine diphosphorylase / glucose-1-phosphate thymidylyltransferase / UDP-N-acetylgalactosamine diphosphorylase / glucosamine-1-phosphate N-acetyltransferase / galactosamine-1-phosphate N-acetyltransferase: B6F84_07610.
Step 2: dTDP-glucose <=> dTDP-4-oxo-6-deoxy-D-glucose. dTDP-glucose <=> dTDP-4-oxo-6-deoxy-D-glucose + H2O (R06513, EC 4.2.1.46). Catalysed by dTDP-glucose 4,6-dehydratase: B6F84_13600.
Step 3: dTDP-4-oxo-6-deoxy-D-glucose <=> dTDP-4-dehydro-beta-L-rhamnose (R06514, EC 5.1.3.13). Catalysed by dTDP-4-dehydrorhamnose 3,5-epimerase: B6F84_13695.
Step 4: dTDP-4-dehydro-beta-L-rhamnose <=> dTDP-L-rhamnose. dTDP-L-rhamnose + NADP+ <=> dTDP-4-dehydro-beta-L-rhamnose + NADPH + H+ (R02777, EC 1.1.1.133). Catalysed by dTDP-4-dehydrorhamnose reductase: B6F84_12175, B6F84_13650.

UDP-GlcNAc biosynthesis, prokaryotes, Fru-6P => UDP-GlcNAc (module M00909, complete in this genome)
Step 1: D-Fructose 6-phosphate <=> D-Glucosamine 6-phosphate. Reaction R00768 (B6F84_05125, B6F84_11750), as in step 1 of module M01002.
Step 2: D-Glucosamine 6-phosphate <=> alpha-D-Glucosamine 1-phosphate. alpha-D-Glucosamine 1-phosphate <=> D-Glucosamine 6-phosphate (R02060, EC 5.4.2.10). Catalysed by phosphogalactosamine/phosphoglucosamine mutase: B6F84_07955.
Step 3: alpha-D-Glucosamine 1-phosphate <=> N-Acetyl-alpha-D-glucosamine 1-phosphate. Acetyl-CoA + alpha-D-Glucosamine 1-phosphate <=> CoA + N-Acetyl-alpha-D-glucosamine 1-phosphate (R05332, EC 2.3.1.157). Catalysed by UDP-N-acetylglucosamine diphosphorylase / glucose-1-phosphate thymidylyltransferase / UDP-N-acetylgalactosamine diphosphorylase / glucosamine-1-phosphate N-acetyltransferase / galactosamine-1-phosphate N-acetyltransferase: B6F84_07610.
Step 4: N-Acetyl-alpha-D-glucosamine 1-phosphate <=> UDP-N-acetyl-alpha-D-glucosamine. UTP + N-Acetyl-alpha-D-glucosamine 1-phosphate <=> Diphosphate + UDP-N-acetyl-alpha-D-glucosamine (R00416, EC 2.7.7.23). Catalysed by UDP-N-acetylglucosamine diphosphorylase / glucose-1-phosphate thymidylyltransferase / UDP-N-acetylgalactosamine diphosphorylase / glucosamine-1-phosphate N-acetyltransferase / galactosamine-1-phosphate N-acetyltransferase: B6F84_07610.

C10-C20 isoprenoid biosynthesis, bacteria (module M00364, complete in this genome)
Step 1: Dimethylallyl diphosphate + Isopentenyl diphosphate <=> Geranyl diphosphate. Dimethylallyl diphosphate + Isopentenyl diphosphate <=> Diphosphate + Geranyl diphosphate (R01658, EC 2.5.1.1). Catalysed by geranylgeranyl diphosphate synthase, type I: B6F84_06675.
Step 2: Geranyl diphosphate + Isopentenyl diphosphate <=> trans,trans-Farnesyl diphosphate. Geranyl diphosphate + Isopentenyl diphosphate <=> Diphosphate + trans,trans-Farnesyl diphosphate (R02003, EC 2.5.1.10). Catalysed by geranylgeranyl diphosphate synthase, type I: B6F84_06675.
Step 3: trans,trans-Farnesyl diphosphate + Isopentenyl diphosphate <=> Geranylgeranyl diphosphate. trans,trans-Farnesyl diphosphate + Isopentenyl diphosphate <=> Diphosphate + Geranylgeranyl diphosphate (R02061, EC 2.5.1.29). Catalysed by geranylgeranyl diphosphate synthase, type I: B6F84_06675.

Pentose phosphate pathway, archaea, fructose-6P => ribose-5P (module M00580, complete in this genome)
Step 1: D-Fructose 6-phosphate <=> D-arabino-Hex-3-ulose 6-phosphate. D-arabino-Hex-3-ulose 6-phosphate <=> D-Fructose 6-phosphate (R05339, EC 5.3.1.27). Catalysed by 6-phospho-3-hexuloisomerase: B6F84_08250.
Step 2: D-arabino-Hex-3-ulose 6-phosphate <=> D-Ribulose 5-phosphate. D-Ribulose 5-phosphate + Formaldehyde <=> D-arabino-Hex-3-ulose 6-phosphate (R05338, EC 4.1.2.43). Catalysed by 3-hexulose-6-phosphate synthase: B6F84_07975.
Step 3: D-Ribulose 5-phosphate <=> D-Ribose 5-phosphate. D-Ribose 5-phosphate <=> D-Ribulose 5-phosphate (R01056, EC 5.3.1.6). Catalysed by ribose 5-phosphate isomerase A: B6F84_07405.

Pyruvate oxidation, pyruvate => acetyl-CoA (module M00307, complete in this genome)
Step 1: Pyruvate + Thiamin diphosphate => 2-(alpha-Hydroxyethyl)thiamine diphosphate. Pyruvate + Thiamin diphosphate <=> 2-(alpha-Hydroxyethyl)thiamine diphosphate + CO2 (R00014, EC 2.2.1.6). Catalysed by acetolactate synthase I/II/III large subunit: B6F84_05970, B6F84_09905.
Step 2: 2-(alpha-Hydroxyethyl)thiamine diphosphate + Enzyme N6-(lipoyl)lysine => [Dihydrolipoyllysine-residue acetyltransferase] S-acetyldihydrolipoyllysine + Thiamin diphosphate. Reaction R03270. No gene is listed for this step.
Step 3: [Dihydrolipoyllysine-residue acetyltransferase] S-acetyldihydrolipoyllysine => Acetyl-CoA + Enzyme N6-(dihydrolipoyl)lysine. Reaction R02569. No gene is listed for this step.
  Alternative to steps 1-3: Pyruvate <=> Acetyl-CoA. Pyruvate + CoA + NAD+ <=> Acetyl-CoA + CO2 + NADH + H+ (R00209, EC 1.2.1.104). Catalysed by dihydrolipoyl dehydrogenase: B6F84_01900, B6F84_06385, B6F84_09695, B6F84_12560. Alternatively: 2 Reduced ferredoxin + Acetyl-CoA + CO2 + 2 H+ <=> 2 Oxidized ferredoxin + Pyruvate + CoA (R01196, EC 1.2.7.1, 1.2.7.11). Catalysed by pyruvate ferredoxin oxidoreductase alpha subunit: B6F84_00950; pyruvate ferredoxin oxidoreductase beta subunit: B6F84_00945, B6F84_13220; pyruvate ferredoxin oxidoreductase delta subunit: B6F84_00955, B6F84_13230; pyruvate ferredoxin oxidoreductase gamma subunit: B6F84_00960, B6F84_13235; 2-oxoglutarate/2-oxoacid ferredoxin oxidoreductase subunit alpha: B6F84_01885, B6F84_03885; 2-oxoglutarate/2-oxoacid ferredoxin oxidoreductase subunit beta: B6F84_01890, B6F84_03890.
Step 4: Enzyme N6-(dihydrolipoyl)lysine <=> Enzyme N6-(lipoyl)lysine. Reaction R07618 (B6F84_01900, B6F84_06385, B6F84_09695, B6F84_12560), as in step 6 of module M00009.

Arginine biosynthesis, ornithine => arginine (module M00844, complete in this genome)
Step 1: Carbamoyl phosphate + L-Ornithine <=> L-Citrulline. Carbamoyl phosphate + L-Ornithine <=> Orthophosphate + L-Citrulline (R01398, EC 2.1.3.3). Catalysed by ornithine carbamoyltransferase: B6F84_11290.
Step 2: L-Citrulline + L-Aspartate <=> N-(L-Arginino)succinate. ATP + L-Citrulline + L-Aspartate <=> AMP + Diphosphate + N-(L-Arginino)succinate (R01954, EC 6.3.4.5). Catalysed by argininosuccinate synthase: B6F84_09615.
Step 3: N-(L-Arginino)succinate <=> L-Arginine + Fumarate. N-(L-Arginino)succinate <=> Fumarate + L-Arginine (R01086, EC 4.3.2.1). Catalysed by argininosuccinate lyase: B6F84_09610.

GDP-Man biosynthesis, Fru-6P => GDP-Man (module M01000, complete in this genome)
Step 1: D-Fructose 6-phosphate <=> D-Mannose 6-phosphate. D-Mannose 6-phosphate <=> D-Fructose 6-phosphate (R00772, EC 5.3.1.8). Catalysed by glucose/mannose-6-phosphate isomerase: B6F84_06125.
Step 2: D-Mannose 6-phosphate <=> D-Mannose 1-phosphate (R01818, EC 5.4.2.8). Catalysed by phosphomannomutase / phosphoglucomutase: B6F84_07955.
Step 3: D-Mannose 1-phosphate <=> GDP-mannose. GTP + D-Mannose 1-phosphate <=> Diphosphate + GDP-mannose (R00885, EC 2.7.7.13). Catalysed by mannose-1-phosphate guanylyltransferase: B6F84_10105.

Assimilatory nitrate reduction, nitrate => ammonia (module M00531, complete in this genome)
Step 1: Nitrate <=> Nitrite. Nitrite + H2O + 2 Oxidized ferredoxin <=> Nitrate + 2 Reduced ferredoxin (R00791, EC 1.7.7.2). Catalysed by ferredoxin-nitrate reductase: B6F84_04720.
Step 2: Nitrite <=> Ammonia. Ammonia + 2 H2O + 6 Oxidized ferredoxin <=> Nitrite + 6 Reduced ferredoxin + 6 H+ (R00790, EC 1.7.7.1). Catalysed by ferredoxin-nitrite reductase: B6F84_04715.

Dicarboxylate-hydroxybutyrate cycle (module M00374, partly present)
Step 1: Acetyl-CoA <=> Pyruvate. Reaction R01196 (B6F84_00950, B6F84_00945, B6F84_13220, B6F84_00955, B6F84_13230, B6F84_00960, B6F84_13235, B6F84_01885, B6F84_03885, B6F84_01890, B6F84_03890), as in the alternative to steps 1-3 of module M00307.
Step 2: Pyruvate <=> Phosphoenolpyruvate. ATP + Pyruvate + H2O <=> AMP + Phosphoenolpyruvate + Orthophosphate (R00199, EC 2.7.9.2). Catalysed by pyruvate, water dikinase: B6F84_05275, B6F84_11245.
Step 3: Phosphoenolpyruvate <=> Oxaloacetate. Orthophosphate + Oxaloacetate <=> H2O + Phosphoenolpyruvate + CO2 (R00345, EC 4.1.1.31). Catalysed by phosphoenolpyruvate carboxylase: B6F84_02440.
Step 4: Oxaloacetate <=> (S)-Malate. Reaction R00342 (B6F84_01335), as in step 10 of module M00009.
Step 5: (S)-Malate <=> Fumarate. Reaction R01082 (B6F84_01530), as in step 9 of module M00009.
Step 6: Fumarate <=> Succinate. Reaction R02164 (B6F84_03320, B6F84_03315, B6F84_04255, B6F84_03310, B6F84_04245, B6F84_03305), as in step 8 of module M00009.
Step 7: Succinate <=> Succinyl-CoA. Reaction R00405 (B6F84_11890, B6F84_11885), as in step 7 of module M00009.
Step 8: Succinyl-CoA <=> Succinate semialdehyde. Reaction R09280 (B6F84_02355, B6F84_04975, B6F84_05470), as in step 10 of module M00375.
Step 9: Succinate semialdehyde <=> 4-Hydroxybutanoic acid. Reaction R09281 (B6F84_02725), as in step 11 of module M00375.
Step 10: 4-Hydroxybutanoic acid <=> 4-Hydroxybutyryl-CoA. Reaction R09279 (B6F84_02735), as in step 12 of module M00375.
Step 11: 4-Hydroxybutyryl-CoA <=> Crotonoyl-CoA. Reaction R10782 (B6F84_01555, B6F84_05320), as in step 13 of module M00375.
Step 12: Crotonoyl-CoA <=> (S)-3-Hydroxybutanoyl-CoA. Reaction R03026 (B6F84_00550, B6F84_01035, B6F84_02730, B6F84_05440), as in step 14 of module M00375.
Step 13: (S)-3-Hydroxybutanoyl-CoA <=> Acetoacetyl-CoA. Reaction R01975 (B6F84_01035, B6F84_02730, B6F84_05440), as in step 15 of module M00375.
Step 14: Acetoacetyl-CoA <=> Acetyl-CoA. Reaction R00238 (B6F84_00540, B6F84_00595, B6F84_00895, B6F84_00900, B6F84_03230, B6F84_05245, B6F84_10955, B6F84_05450), as in step 16 of module M00375.

Cobalamin biosynthesis, anaerobic, uroporphyrinogen III => sirohydrochlorin => cobyrinate a,c-diamide (module M00924, partly present)
Step 1: Uroporphyrinogen III <=> Precorrin 2. 2 S-Adenosyl-L-methionine + Uroporphyrinogen III <=> 2 S-Adenosyl-L-homocysteine + Precorrin 2 (R03194, EC 2.1.1.107). Catalysed by uroporphyrin-III C-methyltransferase: B6F84_02970, B6F84_05345.
Step 2: Precorrin 2 <=> Sirohydrochlorin. Precorrin 2 + NAD+ <=> Sirohydrochlorin + NADH + H+ (R03947, EC 1.3.1.76). Catalysed by precorrin-2 dehydrogenase: B6F84_08100.
Step 3: Sirohydrochlorin <=> Cobalt-sirohydrochlorin. Sirohydrochlorin + Cobalt ion <=> Cobalt-sirohydrochlorin + 2 H+ (R05807, EC 4.99.1.3). Catalysed by sirohydrochlorin cobaltochelatase: B6F84_07015.
Step 4: Cobalt-sirohydrochlorin <=> Cobalt-factor III. Cobalt-sirohydrochlorin + S-Adenosyl-L-methionine <=> Cobalt-factor III + S-Adenosyl-L-homocysteine (R05808, EC 2.1.1.151). Catalysed by precorrin-2/cobalt-factor-2 C20-methyltransferase: B6F84_01395, B6F84_04175.
Step 5: Cobalt-factor III <=> Cobalt-precorrin 4. S-Adenosyl-L-methionine + Cobalt-factor III + Reduced acceptor <=> S-Adenosyl-L-homocysteine + Cobalt-precorrin 4 + Acceptor (R11580, EC 2.1.1.272). Catalysed by precorrin-3B C17-methyltransferase / cobalt-factor III methyltransferase: B6F84_01200.
Step 6: Cobalt-precorrin 4 <=> Cobalt-precorrin 5A. Cobalt-precorrin 4 + S-Adenosyl-L-methionine <=> Cobalt-precorrin 5A + S-Adenosyl-L-homocysteine (R05810, EC 2.1.1.271). Catalysed by precorrin-4/cobalt-precorrin-4 C11-methyltransferase: B6F84_01400.
Step 7: Cobalt-precorrin 5A <=> Cobalt-precorrin 5B. Cobalt-precorrin 5A + H2O <=> Cobalt-precorrin 5B + Acetaldehyde (R07772, EC 3.7.1.12). Catalysed by cobalt-precorrin 5A hydrolase: B6F84_01185.
Step 8: Cobalt-precorrin 5B <=> Cobalt-precorrin 6. Cobalt-precorrin 5B + S-Adenosyl-L-methionine <=> Cobalt-precorrin 6 + S-Adenosyl-L-homocysteine (R07773, EC 2.1.1.195). Catalysed by cobalt-precorrin-5B (C1)-methyltransferase: B6F84_01205.
Step 9: Cobalt-precorrin 6 <=> Cobalt-dihydro-precorrin 6. Reaction R05812. No gene is listed for this step.
Step 10: Cobalt-dihydro-precorrin 6 <=> Cobalt-precorrin 7. Cobalt-dihydro-precorrin 6 + S-Adenosyl-L-methionine <=> Cobalt-precorrin 7 + S-Adenosyl-L-homocysteine + CO2 (R07774, EC 2.1.1.196). Catalysed by cobalt-precorrin-6B (C15)-methyltransferase: B6F84_01390.
Step 11: Cobalt-precorrin 7 <=> Cobalt-precorrin 8. Cobalt-precorrin 7 + S-Adenosyl-L-methionine <=> Cobalt-precorrin 8 + S-Adenosyl-L-homocysteine (R07775, EC 2.1.1.289). Catalysed by cobalt-precorrin-7 (C5)-methyltransferase: B6F84_01190.
Step 12: Cobalt-precorrin 8 <=> Cobyrinate (R05814, EC 5.4.99.60). Catalysed by precorrin-8X/cobalt-precorrin-8 methylmutase: B6F84_01195.
Step 13: Cobyrinate <=> Cob(II)yrinate a,c diamide. Cobyrinate + 2 L-Glutamine + 2 ATP + 2 H2O <=> Cob(II)yrinate a,c diamide + 2 L-Glutamate + 2 ADP + 2 Orthophosphate (R05815, EC 6.3.5.11). Catalysed by cobyrinic acid a,c-diamide synthase: B6F84_07045.

De novo purine biosynthesis, PRPP + glutamine => IMP (module M00048, partly present)
Step 1: 5-Phospho-alpha-D-ribose 1-diphosphate + L-Glutamine <=> 5-Phosphoribosylamine. 5-Phosphoribosylamine + Diphosphate + L-Glutamate <=> L-Glutamine + 5-Phospho-alpha-D-ribose 1-diphosphate + H2O (R01072, EC 2.4.2.14). Catalysed by amidophosphoribosyltransferase: B6F84_09640, B6F84_09645.
Step 2: 5-Phosphoribosylamine <=> 5'-Phosphoribosylglycinamide. ATP + 5-Phosphoribosylamine + Glycine <=> ADP + Orthophosphate + 5'-Phosphoribosylglycinamide (R04144, EC 6.3.4.13). Catalysed by phosphoribosylamine---glycine ligase: B6F84_09635.
Step 3: 5'-Phosphoribosylglycinamide <=> 5'-Phosphoribosyl-N-formylglycinamide. Formate + ATP + 5'-Phosphoribosylglycinamide <=> ADP + Orthophosphate + 5'-Phosphoribosyl-N-formylglycinamide (R06974, EC 6.3.1.21). Catalysed by phosphoribosylglycinamide formyltransferase 2: B6F84_02065.
Step 4: 5'-Phosphoribosyl-N-formylglycinamide <=> 2-(Formamido)-N1-(5'-phosphoribosyl)acetamidine. ATP + 5'-Phosphoribosyl-N-formylglycinamide + L-Glutamine + H2O <=> ADP + Orthophosphate + 2-(Formamido)-N1-(5'-phosphoribosyl)acetamidine + L-Glutamate (R04463, EC 6.3.5.3). Catalysed by phosphoribosylformylglycinamidine synthase subunit PurS: B6F84_09660; phosphoribosylformylglycinamidine synthase subunit PurQ / glutaminase: B6F84_09655; phosphoribosylformylglycinamidine synthase subunit PurL: B6F84_09650.
Step 5: 2-(Formamido)-N1-(5'-phosphoribosyl)acetamidine <=> Aminoimidazole ribotide. ATP + 2-(Formamido)-N1-(5'-phosphoribosyl)acetamidine <=> ADP + Orthophosphate + Aminoimidazole ribotide (R04208, EC 6.3.3.1). Catalysed by phosphoribosylformylglycinamidine cyclo-ligase: B6F84_09630.
Step 6: Aminoimidazole ribotide <=> 5-Carboxyamino-1-(5-phospho-D-ribosyl)imidazole. ATP + Aminoimidazole ribotide + HCO3- <=> ADP + Orthophosphate + 5-Carboxyamino-1-(5-phospho-D-ribosyl)imidazole (R07404, EC 6.3.4.18). Catalysed by 5-(carboxyamino)imidazole ribonucleotide synthase: B6F84_08365.
Step 7: 5-Carboxyamino-1-(5-phospho-D-ribosyl)imidazole <=> 1-(5-Phospho-D-ribosyl)-5-amino-4-imidazolecarboxylate (R07405, EC 5.4.99.18). Catalysed by 5-(carboxyamino)imidazole ribonucleotide mutase: B6F84_08370.
Step 8: 1-(5-Phospho-D-ribosyl)-5-amino-4-imidazolecarboxylate <=> 1-(5'-Phosphoribosyl)-5-amino-4-(N-succinocarboxamide)-imidazole. ATP + 1-(5-Phospho-D-ribosyl)-5-amino-4-imidazolecarboxylate + L-Aspartate <=> ADP + Orthophosphate + 1-(5'-Phosphoribosyl)-5-amino-4-(N-succinocarboxamide)-imidazole (R04591, EC 6.3.2.6). Catalysed by phosphoribosylaminoimidazole-succinocarboxamide synthase: B6F84_09665.
Step 9: 1-(5'-Phosphoribosyl)-5-amino-4-(N-succinocarboxamide)-imidazole <=> 1-(5'-Phosphoribosyl)-5-amino-4-imidazolecarboxamide. 1-(5'-Phosphoribosyl)-5-amino-4-(N-succinocarboxamide)-imidazole <=> Fumarate + 1-(5'-Phosphoribosyl)-5-amino-4-imidazolecarboxamide (R04559, EC 4.3.2.2). Catalysed by adenylosuccinate lyase: B6F84_07265.
Step 10: 1-(5'-Phosphoribosyl)-5-amino-4-imidazolecarboxamide <=> 1-(5'-Phosphoribosyl)-5-formamido-4-imidazolecarboxamide. Formate + ATP + 1-(5'-Phosphoribosyl)-5-amino-4-imidazolecarboxamide <=> ADP + Orthophosphate + 1-(5'-Phosphoribosyl)-5-formamido-4-imidazolecarboxamide (R06975, EC 6.3.4.23). Catalysed by 5-formaminoimidazole-4-carboxamide-1-(beta)-D-ribofuranosyl 5'-monophosphate synthetase: B6F84_07270, B6F84_07275.
Step 11: 1-(5'-Phosphoribosyl)-5-formamido-4-imidazolecarboxamide <=> IMP. Reaction R01127. No gene is listed for this step.

Valine/isoleucine biosynthesis, pyruvate => valine / 2-oxobutanoate => isoleucine (module M00019, partly present)
Step 1: Pyruvate <=> (S)-2-Acetolactate. (S)-2-Acetolactate + CO2 <=> 2 Pyruvate (R00226, EC 2.2.1.6). Catalysed by acetolactate synthase I/II/III large subunit: B6F84_05970, B6F84_09905.
Step 2: (S)-2-Acetolactate <=> 3-Hydroxy-3-methyl-2-oxobutanoic acid (R05071, EC 1.1.1.86). Catalysed by ketol-acid reductoisomerase: B6F84_05690, B6F84_09915.
Step 3: 3-Hydroxy-3-methyl-2-oxobutanoic acid => (R)-2,3-Dihydroxy-3-methylbutanoate. (R)-2,3-Dihydroxy-3-methylbutanoate + NADP+ <=> 3-Hydroxy-3-methyl-2-oxobutanoic acid + NADPH + H+ (R04440, EC 1.1.1.86). Catalysed by ketol-acid reductoisomerase: B6F84_05690, B6F84_09915.
  Alternative to steps 2-3: (S)-2-Acetolactate => (R)-2,3-Dihydroxy-3-methylbutanoate. (R)-2,3-Dihydroxy-3-methylbutanoate + NADP+ <=> (S)-2-Acetolactate + NADPH + H+ (R04439, EC 1.1.1.86). Catalysed by ketol-acid reductoisomerase: B6F84_05690, B6F84_09915.
Step 4: (R)-2,3-Dihydroxy-3-methylbutanoate <=> 3-Methyl-2-oxobutanoic acid. (R)-2,3-Dihydroxy-3-methylbutanoate <=> 3-Methyl-2-oxobutanoic acid + H2O (R04441, EC 4.2.1.9). Catalysed by dihydroxy-acid dehydratase: B6F84_02360.
Step 5: 3-Methyl-2-oxobutanoic acid <=> L-Valine. Reaction R01214. No gene is listed for this step.
Step 6: New starting compound: 2-Oxobutanoate <=> (S)-2-Aceto-2-hydroxybutanoate. Pyruvate + 2-Oxobutanoate <=> (S)-2-Aceto-2-hydroxybutanoate + CO2 (R08648, EC 2.2.1.6). Catalysed by acetolactate synthase I/II/III large subunit: B6F84_05970, B6F84_09905.
Step 7: (S)-2-Aceto-2-hydroxybutanoate <=> (R)-3-Hydroxy-3-methyl-2-oxopentanoate (R05069, EC 1.1.1.86). Catalysed by ketol-acid reductoisomerase: B6F84_05690, B6F84_09915.
Step 8: (R)-3-Hydroxy-3-methyl-2-oxopentanoate => (R)-2,3-Dihydroxy-3-methylpentanoate. (R)-2,3-Dihydroxy-3-methylpentanoate + NADP+ <=> (R)-3-Hydroxy-3-methyl-2-oxopentanoate + NADPH + H+ (R05068, EC 1.1.1.86). Catalysed by ketol-acid reductoisomerase: B6F84_05690, B6F84_09915.
Step 9: (R)-2,3-Dihydroxy-3-methylpentanoate <=> (S)-3-Methyl-2-oxopentanoic acid. (R)-2,3-Dihydroxy-3-methylpentanoate <=> (S)-3-Methyl-2-oxopentanoic acid + H2O (R05070, EC 4.2.1.9). Catalysed by dihydroxy-acid dehydratase: B6F84_02360.
Step 10: (S)-3-Methyl-2-oxopentanoic acid <=> L-Isoleucine. Reaction R02199. No gene is listed for this step.

Histidine biosynthesis, PRPP => histidine (module M00026, partly present)
Step 1: 5-Phospho-alpha-D-ribose 1-diphosphate <=> 1-(5-Phospho-D-ribosyl)-ATP. 1-(5-Phospho-D-ribosyl)-ATP + Diphosphate <=> ATP + 5-Phospho-alpha-D-ribose 1-diphosphate (R01071, EC 2.4.2.17). Catalysed by ATP phosphoribosyltransferase: B6F84_09835.
Step 2: 1-(5-Phospho-D-ribosyl)-ATP <=> Phosphoribosyl-AMP. 1-(5-Phospho-D-ribosyl)-ATP + H2O <=> Phosphoribosyl-AMP + Diphosphate (R04035, EC 3.6.1.31). Catalysed by phosphoribosyl-ATP pyrophosphohydrolase: B6F84_09810; phosphoribosyl-AMP cyclohydrolase / phosphoribosyl-ATP pyrophosphohydrolase: B6F84_09800.
Step 3: Phosphoribosyl-AMP <=> 5-(5-Phospho-D-ribosylaminoformimino)-1-(5-phosphoribosyl)-imidazole-4-carboxamide. Phosphoribosyl-AMP + H2O <=> 5-(5-Phospho-D-ribosylaminoformimino)-1-(5-phosphoribosyl)-imidazole-4-carboxamide (R04037, EC 3.5.4.19). Catalysed by phosphoribosyl-AMP cyclohydrolase / phosphoribosyl-ATP pyrophosphohydrolase: B6F84_09800.
Step 4: 5-(5-Phospho-D-ribosylaminoformimino)-1-(5-phosphoribosyl)-imidazole-4-carboxamide <=> N-(5'-Phospho-D-1'-ribulosylformimino)-5-amino-1-(5''-phospho-D-ribosyl)-4-imidazolecarboxamide (R04640, EC 5.3.1.16). Catalysed by phosphoribosylformimino-5-aminoimidazole carboxamide ribotide isomerase: B6F84_09830.
Step 5: N-(5'-Phospho-D-1'-ribulosylformimino)-5-amino-1-(5''-phospho-D-ribosyl)-4-imidazolecarboxamide <=> D-erythro-1-(Imidazol-4-yl)glycerol 3-phosphate. N-(5'-Phospho-D-1'-ribulosylformimino)-5-amino-1-(5''-phospho-D-ribosyl)-4-imidazolecarboxamide + L-Glutamine <=> D-erythro-1-(Imidazol-4-yl)glycerol 3-phosphate + 1-(5'-Phosphoribosyl)-5-amino-4-imidazolecarboxamide + L-Glutamate (R04558, EC 4.3.2.10). Catalysed by imidazole glycerol-phosphate synthase subunit HisF: B6F84_09820; imidazole glycerol-phosphate synthase subunit HisH: B6F84_09805.
Step 6: D-erythro-1-(Imidazol-4-yl)glycerol 3-phosphate <=> 3-(Imidazol-4-yl)-2-oxopropyl phosphate. D-erythro-1-(Imidazol-4-yl)glycerol 3-phosphate <=> 3-(Imidazol-4-yl)-2-oxopropyl phosphate + H2O (R03457, EC 4.2.1.19). Catalysed by imidazoleglycerol-phosphate dehydratase: hisB (B6F84_09825).
Step 7: 3-(Imidazol-4-yl)-2-oxopropyl phosphate <=> L-Histidinol phosphate. L-Histidinol phosphate + 2-Oxoglutarate <=> 3-(Imidazol-4-yl)-2-oxopropyl phosphate + L-Glutamate (R03243, EC 2.6.1.9). Catalysed by histidinol-phosphate aminotransferase: B6F84_09840.
Step 8: L-Histidinol phosphate <=> L-Histidinol. Reaction R03013. No gene is listed for this step.
Step 9: L-Histidinol <=> L-Histidinal. L-Histidinol + NAD+ <=> L-Histidinal + NADH + H+ (R03012, EC 1.1.1.23). Catalysed by histidinol dehydrogenase: B6F84_09815.
Step 10: L-Histidinal <=> L-Histidine. L-Histidinal + H2O + NAD+ <=> L-Histidine + NADH + H+ (R01163, EC 1.1.1.23). Catalysed by histidinol dehydrogenase: B6F84_09815.

Glycolysis (Embden-Meyerhof pathway), glucose => pyruvate (module M00001, partly present)
Step 1: alpha-D-Glucose <=> alpha-D-Glucose 6-phosphate. Reaction R01786 or R02189 or R09085. No gene is listed for this step.
Step 2: alpha-D-Glucose 6-phosphate <=> D-Fructose 6-phosphate (R13199, EC 5.3.1.9). Catalysed by glucose/mannose-6-phosphate isomerase: B6F84_06125.
Step 3: D-Fructose 6-phosphate <=> D-Fructose 1,6-bisphosphate. Reaction R00756 or R05805. No gene is listed for this step.
Step 4: D-Fructose 1,6-bisphosphate <=> Glycerone phosphate + D-Glyceraldehyde 3-phosphate. Reaction R01068 (B6F84_07420, B6F84_09450), as in step 7 of module M00003.
Step 5: Glycerone phosphate <=> D-Glyceraldehyde 3-phosphate. Reaction R01015 (B6F84_08350), as in step 6 of module M00003.
Step 6: D-Glyceraldehyde 3-phosphate <=> 3-Phospho-D-glyceroyl phosphate. Reaction R01061 (B6F84_10980), as in step 5 of module M00003. Alternatively: Reaction R01063 (B6F84_10980), as in step 5 of module M00003.
Step 7: 3-Phospho-D-glyceroyl phosphate <=> 3-Phospho-D-glycerate. Reaction R01512 (B6F84_10985), as in step 4 of module M00003.
Step 8: 3-Phospho-D-glycerate <=> 2-Phospho-D-glycerate. Reaction R01518 (B6F84_02535, B6F84_06980), as in step 3 of module M00003.
Step 9: 2-Phospho-D-glycerate <=> Phosphoenolpyruvate. Reaction R00658 (B6F84_11105), as in step 2 of module M00003.
Step 10: Phosphoenolpyruvate <=> Pyruvate. ATP + Pyruvate <=> ADP + Phosphoenolpyruvate (R00200, EC 2.7.1.40). Catalysed by pyruvate kinase: B6F84_02790, B6F84_05190.

Methionine biosynthesis, aspartate => homoserine => methionine (module M00017, partly present)
Step 1: L-Aspartate <=> 4-Phospho-L-aspartate. Reaction R00480 (B6F84_11270), as in step 1 of module M00018.
Step 2: 4-Phospho-L-aspartate <=> L-Aspartate 4-semialdehyde. Reaction R02291 (B6F84_11275), as in step 2 of module M00018.
Step 3: L-Aspartate 4-semialdehyde <=> L-Homoserine. Reaction R01773 (B6F84_09530), as in step 3 of module M00018. Alternatively: Reaction R01775 (B6F84_09530), as in step 3 of module M00018.
Step 4: L-Homoserine <=> O-Succinyl-L-homoserine. Reaction R01777. No gene is listed for this step.
Step 5: O-Succinyl-L-homoserine <=> L-Cystathionine. O-Succinyl-L-homoserine + L-Cysteine <=> L-Cystathionine + Succinate (R03260, EC 2.5.1.48). Catalysed by cystathionine gamma-synthase: B6F84_03270.
Step 6: From the product of step 3: L-Homoserine <=> O-Phospho-L-homoserine. Reaction R01771 (B6F84_03275), as in step 4 of module M00018.
Step 7: O-Phospho-L-homoserine <=> L-Cystathionine. Reaction R13363. No gene is listed for this step.
Step 8: L-Cystathionine <=> L-Homocysteine. Reaction R01286. No gene is listed for this step.
Step 9: L-Homocysteine <=> L-Methionine. 5-Methyltetrahydropteroyltri-L-glutamate + L-Homocysteine <=> Tetrahydropteroyltri-L-glutamate + L-Methionine (R04405, EC 2.1.1.14). Catalysed by 5-methyltetrahydropteroyltriglutamate--homocysteine methyltransferase: B6F84_07030, B6F84_07035.

C5 isoprenoid biosynthesis, mevalonate pathway, archaea (module M00849, partly present)
Step 1: Acetyl-CoA <=> Acetoacetyl-CoA. Reaction R00238 (B6F84_00540, B6F84_00595, B6F84_00895, B6F84_00900, B6F84_03230, B6F84_05245, B6F84_10955, B6F84_05450), as in step 16 of module M00375.
Step 2: Acetoacetyl-CoA + Acetyl-CoA <=> (S)-3-Hydroxy-3-methylglutaryl-CoA. Reaction R01978 (B6F84_10950), as in step 2 of module M00095.
Step 3: (S)-3-Hydroxy-3-methylglutaryl-CoA <=> (R)-Mevalonate. Reaction R02082 (B6F84_10965), as in step 3 of module M00095.
Step 4: (R)-Mevalonate <=> (R)-5-Phosphomevalonate. Reaction R02245 (B6F84_11755), as in step 4 of module M00095.
Step 5: (R)-5-Phosphomevalonate <=> trans-Anhydromevalonate 5-phosphate. Reaction R12894. No gene is listed for this step.
Step 6: trans-Anhydromevalonate 5-phosphate <=> Isopentenyl phosphate. trans-Anhydromevalonate 5-phosphate <=> Isopentenyl phosphate + CO2 (R12895, EC 4.1.1.126). Catalysed by flavin prenyltransferase: B6F84_06885.
Step 7: From the product of step 3: (R)-Mevalonate <=> (R)-Mevalonate 3-phosphate. Reaction R10779. No gene is listed for this step.
Step 8: (R)-Mevalonate 3-phosphate <=> (R)-Mevalonate 3,5-bisphosphate. Reaction R10780. No gene is listed for this step.
Step 9: (R)-Mevalonate 3,5-bisphosphate <=> Isopentenyl phosphate. Reaction R10781. No gene is listed for this step.
Step 10: Isopentenyl phosphate <=> Isopentenyl diphosphate. ATP + Isopentenyl phosphate <=> ADP + Isopentenyl diphosphate (R10093, EC 2.7.4.26). Catalysed by isopentenyl phosphate kinase: B6F84_06685.
Step 11: Isopentenyl diphosphate <=> Dimethylallyl diphosphate. Reaction R01123 (B6F84_06680), as in step 7 of module M00095.

Siroheme biosynthesis, glutamyl-tRNA => siroheme (module M00846, partly present)
Step 1: L-Glutamyl-tRNA(Glu) <=> (S)-4-Amino-5-oxopentanoate. L-Glutamyl-tRNA(Glu) + NADPH + H+ <=> (S)-4-Amino-5-oxopentanoate + tRNA(Glu) + NADP+ (R04109, EC 1.2.1.70). Catalysed by glutamyl-tRNA reductase: B6F84_08095.
Step 2: (S)-4-Amino-5-oxopentanoate <=> 5-Aminolevulinate. 5-Aminolevulinate <=> (S)-4-Amino-5-oxopentanoate (R02272, EC 5.4.3.8). Catalysed by glutamate-1-semialdehyde 2,1-aminomutase: B6F84_04815, B6F84_04835, B6F84_05765, B6F84_08085.
Step 3: 5-Aminolevulinate <=> Porphobilinogen. 2 5-Aminolevulinate <=> Porphobilinogen + 2 H2O (R00036, EC 4.2.1.24). Catalysed by porphobilinogen synthase: B6F84_08090.
Step 4: Porphobilinogen <=> Hydroxymethylbilane. 4 Porphobilinogen + H2O <=> Hydroxymethylbilane + 4 Ammonia (R00084, EC 2.5.1.61). Catalysed by hydroxymethylbilane synthase: B6F84_08080.
Step 5: Hydroxymethylbilane <=> Uroporphyrinogen III. Hydroxymethylbilane <=> Uroporphyrinogen III + H2O (R03165, EC 4.2.1.75). Catalysed by uroporphyrinogen-III synthase: B6F84_08075.
Step 6: Uroporphyrinogen III <=> Precorrin 2. Reaction R03194 (B6F84_02970, B6F84_05345), as in step 1 of module M00924.
Step 7: Precorrin 2 <=> Sirohydrochlorin. Reaction R03947 (B6F84_08100), as in step 2 of module M00924.
